Pentose phosphate pathway in Bacteroides nov ERR1022456
Subsystem of AGORA2 Bacteroides nov ERR1022456, a genome-scale metabolic model of Bacteroides nov ERR1022456, version 2.01. It holds 21 reactions and 28 genes.

- ATP + 2-deoxy-D-ribose → 2-deoxy-D-ribose 5-phosphate(2-) + ADP + proton in the cytosol. Deoxyribokinase (EC 2.7.1.15), encoded by ERR1022456.contigs.RAST.CDS.1104 or ERR1022456.contigs.RAST.CDS.1789 or ERR1022456.contigs.RAST.CDS.2032 or ERR1022456.contigs.RAST.CDS.2147 or ERR1022456.contigs.RAST.CDS.2110. Rhea 30874; KEGG R02750; MetaNetX MNXR97781.
- 2-deoxy-D-ribose 5-phosphate(2-) ⇌ Acetaldehyde + Glyceraldehyde 3-phosphate in the cytosol. 2-Deoxy-D-ribose-5-phosphate acetaldehyde-lyase (EC 4.1.2.4), encoded by ERR1022456.contigs.RAST.CDS.422. MetaNetX MNXR50871.
- 2-Dehydro-3-deoxy-D-gluconate 6-phosphate ⇌ Glyceraldehyde 3-phosphate + Pyruvate in the cytosol. 2-dehydro-3-deoxy-D-gluconate-6-phosphate (EC 4.1.2.14), encoded by ERR1022456.contigs.RAST.CDS.3398 and ERR1022456.contigs.RAST.CDS.3398. MetaNetX MNXR55318.
- Glyceraldehyde 3-phosphate + Sedoheptulose 7-phosphate ⇌ D-Erythrose 4-phosphate + D-Fructose 6-phosphate in the cytosol. Transaldolase (EC 2.2.1.2), encoded by ERR1022456.contigs.RAST.CDS.2503. KEGG R01827; MetaNetX MNXR104715.
- Sedoheptulose 1,7-bisphosphate ⇌ Dihydroxyacetone phosphate + D-Erythrose 4-phosphate in the cytosol. Sedoheptulose 1,7-bisphosphate D-glyceraldehyde-3-phosphate-lyase (EC 4.1.2.13), encoded by ERR1022456.contigs.RAST.CDS.2654. MetaNetX MNXR2186.
- D-Erythrose 4-phosphate + D-xylulose 5-phosphate(2-) ⇌ D-Fructose 6-phosphate + Glyceraldehyde 3-phosphate in the cytosol. Transketolase (EC 2.2.1.1), encoded by ERR1022456.contigs.RAST.CDS.2755 or ERR1022456.contigs.RAST.CDS.1880 or ERR1022456.contigs.RAST.CDS.1881. KEGG R01830; MetaNetX MNXR104869.
- alpha-D-Ribose 5-phosphate + D-xylulose 5-phosphate(2-) ⇌ Glyceraldehyde 3-phosphate + Sedoheptulose 7-phosphate in the cytosol. Transketolase (EC 2.2.1.1), encoded by ERR1022456.contigs.RAST.CDS.2755 or ERR1022456.contigs.RAST.CDS.1880 or ERR1022456.contigs.RAST.CDS.1881. MetaNetX MNXR104868.
- ATP + Sedoheptulose 7-phosphate → ADP + proton + Sedoheptulose 1,7-bisphosphate in the cytosol. ATPSedoheptulose 7-phosphate 1-phosphotransferase (EC 2.7.1.11), encoded by ERR1022456.contigs.RAST.CDS.3824 or ERR1022456.contigs.RAST.CDS.2272. MetaNetX MNXR4174.
- Gluconolactone + Water ⇌ D-gluconate + proton in the cytosol. D-Glucono-1,5-lactone lactonohydrolase (EC 3.1.1.17), encoded by ERR1022456.contigs.RAST.CDS.3640 or ERR1022456.contigs.RAST.CDS.3641. MetaNetX MNXR5689.
- beta-D-glucose 6-phosphate + Nicotinamide adenine dinucleotide phosphate ⇌ 6-phospho-D-glucono-1,5-lactone + proton + Nicotinamide adenine dinucleotide phosphate - reduced in the cytosol. beta-D-Glucose-6-phosphateNADP+ 1-oxoreductase (EC 1.1.1.49), encoded by ERR1022456.contigs.RAST.CDS.967. MetaNetX MNXR2456.
- 6-phospho-D-glucono-1,5-lactone + Water → 6-Phospho-D-gluconate + proton in the cytosol. 6-Phosphogluconolactonase (EC 3.1.1.31), encoded by ERR1022456.contigs.RAST.CDS.966. Rhea 12559; KEGG R02035; MetaNetX MNXR102539.
- 6-Phospho-D-gluconate + Nicotinamide adenine dinucleotide phosphate → Carbon dioxide + Nicotinamide adenine dinucleotide phosphate - reduced + D-ribulose 5-phosphate(2-) in the cytosol. Phosphogluconate Dehydrogenase (EC 1.1.1.351, 1.1.1.44), encoded by ERR1022456.contigs.RAST.CDS.968. Rhea 10119; KEGG R01528; MetaNetX MNXR100389.
- D-ribulose 5-phosphate(2-) ⇌ D-xylulose 5-phosphate(2-) in the cytosol. Ribulose 5-Phosphate 3-Epimerase (EC 5.1.3.1), encoded by ERR1022456.contigs.RAST.CDS.3946. KEGG R01529; MetaNetX MNXR104083.
- alpha-D-Ribose 5-phosphate ⇌ D-ribulose 5-phosphate(2-) in the cytosol. Ribose-5-Phosphate Isomerase (EC 5.3.1.6), encoded by ERR1022456.contigs.RAST.CDS.2894 or ERR1022456.contigs.RAST.CDS.2754. MetaNetX MNXR104084.
- 6-Phospho-D-gluconate + Nicotinamide adenine dinucleotide → Carbon dioxide + Nicotinamide adenine dinucleotide - reduced + D-ribulose 5-phosphate(2-) in the cytosol. phosphogluconate dehydrogenase, NAD-dependent, encoded by ERR1022456.contigs.RAST.CDS.968. MetaNetX MNXR22552.
- D-Glucose 6-phosphate + Nicotinamide adenine dinucleotide phosphate → 6-phospho-D-glucono-1,5-lactone + proton + Nicotinamide adenine dinucleotide phosphate - reduced in the cytosol. glucose 6-phosphate dehydrogenase, encoded by ERR1022456.contigs.RAST.CDS.967.
- ATP + D-ribose → ADP + proton + alpha-D-Ribose 5-phosphate in the cytosol. Ribokinase (EC 2.7.1.15), encoded by ERR1022456.contigs.RAST.CDS.1789 or ERR1022456.contigs.RAST.CDS.1104 or ERR1022456.contigs.RAST.CDS.2147 or ERR1022456.contigs.RAST.CDS.2110 or ERR1022456.contigs.RAST.CDS.2032. MetaNetX MNXR103431.
- ATP + alpha-D-Ribose 5-phosphate ⇌ AMP + proton + 5-Phospho-alpha-D-ribose 1-diphosphate in the cytosol. Phosphoribosylpyrophosphate Synthetase (EC 2.7.6.1), encoded by ERR1022456.contigs.RAST.CDS.2890. MetaNetX MNXR103215.
- ATP + D-ribulose → ADP + proton + D-ribulose 5-phosphate(2-) in the cytosol. D-Ribulokinase (EC 2.7.1.47), encoded by ERR1022456.contigs.RAST.CDS.60 or ERR1022456.contigs.RAST.CDS.27 or ERR1022456.contigs.RAST.CDS.37 or ERR1022456.contigs.RAST.CDS.2757.
- ATP + L-Ribulose → ADP + proton + L-Ribulose 5-phosphate in the cytosol. L-ribulokinase (L-ribulose) (EC 2.7.1.16), encoded by ERR1022456.contigs.RAST.CDS.60 or ERR1022456.contigs.RAST.CDS.27 or ERR1022456.contigs.RAST.CDS.37 or ERR1022456.contigs.RAST.CDS.2757. MetaNetX MNXR5448.
- ATP + D-xylulose → ADP + proton + D-xylulose 5-phosphate(2-) in the cytosol. Xylulokinase (EC 2.7.1.17), encoded by ERR1022456.contigs.RAST.CDS.2920. KEGG R01639; MetaNetX MNXR105255.

Genes: ERR1022456.contigs.RAST.CDS.1104, ERR1022456.contigs.RAST.CDS.1789, ERR1022456.contigs.RAST.CDS.2032, ERR1022456.contigs.RAST.CDS.2147, ERR1022456.contigs.RAST.CDS.2110, ERR1022456.contigs.RAST.CDS.422, ERR1022456.contigs.RAST.CDS.3398, ERR1022456.contigs.RAST.CDS.2654, ERR1022456.contigs.RAST.CDS.3640, ERR1022456.contigs.RAST.CDS.3641, ERR1022456.contigs.RAST.CDS.967, ERR1022456.contigs.RAST.CDS.968, ERR1022456.contigs.RAST.CDS.3824, ERR1022456.contigs.RAST.CDS.2272, ERR1022456.contigs.RAST.CDS.966, ERR1022456.contigs.RAST.CDS.2890, ERR1022456.contigs.RAST.CDS.60, ERR1022456.contigs.RAST.CDS.27, ERR1022456.contigs.RAST.CDS.37, ERR1022456.contigs.RAST.CDS.2757, ERR1022456.contigs.RAST.CDS.3946, ERR1022456.contigs.RAST.CDS.2894, ERR1022456.contigs.RAST.CDS.2754, ERR1022456.contigs.RAST.CDS.2503, ERR1022456.contigs.RAST.CDS.2755, ERR1022456.contigs.RAST.CDS.1880, ERR1022456.contigs.RAST.CDS.1881, ERR1022456.contigs.RAST.CDS.2920